One subsystem of AGORA2 Veillonella atypica ACS 049 V Sch6, a genome-scale metabolic model of Veillonella atypica ACS 049 V Sch6, version 2.01: 24 reactions and 17 genes.

1. dihydroxy-acid dehydratase (2,3-dihydroxy-3-methylbutanoate), EC 4.2.1.9
   (R)-2,3-Dihydroxy-3-methylbutanoate => 3-methyl-2-oxobutanoate + Water  (cytosol)
   Genes: 866776.4.1230.peg

2. 3-methyl-2-oxobutanoate synthase, EC 2.3.3.13, 4.1.3.12
   3-Carboxy-3-hydroxy-4-methylpentanoate + Coenzyme A + proton <=> 3-methyl-2-oxobutanoate + Acetyl-CoA + Water  (cytosol)
   Genes: 866776.4.587.peg

3. Valine Transaminase, EC 2.6.1.42, 2.6.1.6
   2-Oxoglutarate + L-valine <=> 3-methyl-2-oxobutanoate + L-glutamate  (cytosol)
   Genes: 866776.4.1809_18.peg

4. Isoleucine Transaminase, EC 2.6.1.42
   2-Oxoglutarate + L-isoleucine <=> 3-methyl-2-oxopentanoate + L-glutamate  (cytosol)
   Genes: 866776.4.1809_18.peg

5. 2-oxoisovalerate dehydrogenase (acylating; 3-methyl-2-oxopentanoate), EC 1.2.1.25
   3-methyl-2-oxopentanoate + Coenzyme A + Nicotinamide adenine dinucleotide => 2-methylbutanoyl-CoA(4-) + Carbon dioxide + Nicotinamide adenine dinucleotide - reduced  (cytosol)

6. Leucine Transaminase, EC 2.6.1.42, 2.6.1.6, 2.6.1.67
   2-Oxoglutarate + L-leucine <=> 4-methyl-2-oxopentanoate + L-glutamate  (cytosol)
   Genes: 866776.4.1809_18.peg

7. 2-oxoisovalerate dehydrogenase (acylating; 4-methyl-2-oxopentaoate), EC 1.2.1.25
   4-methyl-2-oxopentanoate + Coenzyme A + Nicotinamide adenine dinucleotide <=> Carbon dioxide + Isovaleryl-CoA + Nicotinamide adenine dinucleotide - reduced  (cytosol)

8. (2R,3S)-3-methylmalate:NAD+ oxidoreductase
   D-erythro-3-Methylmalate + Nicotinamide adenine dinucleotide => 2-Oxobutanoate + Carbon dioxide + Nicotinamide adenine dinucleotide - reduced  (cytosol)
   Genes: 866776.4.590.peg

9. (S)-2-Aceto-2-hydroxybutanoate pyruvate-lyase (carboxylating), EC 2.2.1.6
   2-Oxobutanoate + Hydroxy ethyl Thiamin diphosphate <=> (S)-2-Aceto-2-hydroxybutanoate + Thiamine diphosphate  (cytosol)
   Genes: 866776.4.1558_7.peg or 866776.4.1559_6.peg or 866776.4.235_7.peg or 866776.4.236_6.peg

10. (S)-2-Aceto-2-hydroxybutanoate isomerase, EC 1.1.1.86, 5.4.99.3
   (S)-2-Aceto-2-hydroxybutanoate <=> (R)-3-Hydroxy-3-methyl-2-oxopentanoate  (cytosol)
   Genes: g.3463.peg.535 or g.3463.peg.535

11. (R)-2,3-Dihydroxy-3-methylpentanoate:NADP+ oxidoreductase, EC 1.1.1.86
   (R)-2,3-Dihydroxy-3-methylpentanoate + Nicotinamide adenine dinucleotide phosphate <=> (R)-3-Hydroxy-3-methyl-2-oxopentanoate + proton + Nicotinamide adenine dinucleotide phosphate - reduced  (cytosol)
   Genes: g.3463.peg.535 or g.3463.peg.535

12. ketol-acid reductoisomerase (2-Acetolactate), EC 1.1.1.86
   (S)-2-Aceto-2-hydroxybutanoate + proton + Nicotinamide adenine dinucleotide phosphate - reduced <=> (R)-2,3-Dihydroxy-3-methylpentanoate + Nicotinamide adenine dinucleotide phosphate  (cytosol)
   Genes: 866776.4.233.peg

13. Dihydroxy-acid dehydratase (2,3-dihydroxy-3-methylpentanoate), EC 4.2.1.9
   (R)-2,3-Dihydroxy-3-methylpentanoate => 3-methyl-2-oxopentanoate + Water  (cytosol)
   Genes: 866776.4.1230.peg

14. pyruvatethiamin diphosphate acetaldehydetransferase, EC 2.2.1.6
   proton + Pyruvate + Thiamine diphosphate => Carbon dioxide + Hydroxy ethyl Thiamin diphosphate  (cytosol)
   Genes: 866776.4.peg.1558 or 866776.4.peg.1559 or 866776.4.peg.235 or 866776.4.peg.236

15. 2-Acetolactate pyruvate-lyase (carboxylating), EC 2.2.1.6
   (S)-2-Acetolactate + Thiamine diphosphate <=> Hydroxy ethyl Thiamin diphosphate + Pyruvate  (cytosol)
   Genes: 866776.4.1558_7.peg or 866776.4.1559_6.peg or 866776.4.235_7.peg or 866776.4.236_6.peg

16. 3-isopropylmalate dehydrogenase (EC 1.1.1.85)
   3-Carboxy-2-hydroxy-4-methylpentanoate + Nicotinamide adenine dinucleotide <=> 3-Carboxy-4-methyl-2-oxopentanoate + proton + Nicotinamide adenine dinucleotide - reduced  (cytosol)
   Genes: 866776.4.590.peg

17. 2-Oxo-4-methyl-3-carboxypentanoate decarboxylation, EC 1.1.1.85
   3-Carboxy-4-methyl-2-oxopentanoate + proton => 4-methyl-2-oxopentanoate + Carbon dioxide  (cytosol)

18. 3-isopropylmalate dehydratase, EC 4.2.1.33
   3-Carboxy-2-hydroxy-4-methylpentanoate <=> 2-Isopropylmaleate + Water  (cytosol)
   Genes: 866776.4.588_15.peg or 866776.4.589_16.peg

19. 2-isopropylmalate hydratase, EC 4.2.1.33
   2-Isopropylmaleate + Water <=> 3-Carboxy-3-hydroxy-4-methylpentanoate  (cytosol)
   Genes: 866776.4.588_15.peg or 866776.4.589_16.peg

20. ketol-acid reductoisomerase (2,3-dihydroxy-3-methylbutanoate), EC 1.1.1.86
   (R)-2,3-Dihydroxy-3-methylbutanoate + Nicotinamide adenine dinucleotide phosphate <=> (S)-2-Acetolactate + proton + Nicotinamide adenine dinucleotide phosphate - reduced  (cytosol)
   Genes: 866776.4.233.peg

21. (S)-2-Acetolactate isomerase, EC 5.4.99.3, 1.1.1.86
   (S)-2-Acetolactate <=> 2-Oxo-3-hydroxyisovalerate  (cytosol)
   Genes: 866776.4.233.peg

22. ketol-acid reductoisomerase (2,3-dihydroxy-3-methylbutanoate), EC 1.1.1.86
   (R)-2,3-Dihydroxy-3-methylbutanoate + Nicotinamide adenine dinucleotide phosphate <=> 2-Oxo-3-hydroxyisovalerate + proton + Nicotinamide adenine dinucleotide phosphate - reduced  (cytosol)
   Genes: 866776.4.233.peg

23. 2-Methylacetyl-CoA thiolase, EC 2.3.1.16
   2-methylacetoacetyl-CoA(4-) + Coenzyme A => Acetyl-CoA + Propanoyl-CoA  (cytosol)
   Genes: g.3463.peg.1675

24. Methylmalonyl Coenzyme A Decarboxylase, EC 4.1.1.9
   proton + (S)-methylmalonyl-CoA(5-) => Carbon dioxide + Propanoyl-CoA  (cytosol)

Genes: g.3463.peg.535, 866776.4.587.peg, 866776.4.1558_7.peg, 866776.4.1559_6.peg, 866776.4.235_7.peg, 866776.4.236_6.peg, 866776.4.peg.1558, 866776.4.peg.1559, 866776.4.peg.235, 866776.4.peg.236, 866776.4.233.peg, 866776.4.1230.peg, 866776.4.1809_18.peg, 866776.4.590.peg, 866776.4.588_15.peg, 866776.4.589_16.peg, g.3463.peg.1675

Subsystem: Valine, leucine, and isoleucine metabolism